Reactions with no subsystem in Escherichia coli KTE173
Subsystem of AGORA2 Escherichia coli KTE173, a genome-scale metabolic model of Escherichia coli KTE173, version 2.01. It holds 39 reactions and 18 genes.

- ADP [cytosol] + 4 H+ [periplasm] + phosphate [cytosol] -> ATP [cytosol] + H2O [cytosol] + 3 H+ [cytosol]. ATP synthase (four protons for one ATP), periplasmatic, no gene assigned.
- 2 H+ [cytosol] + 0.5 O2 [cytosol] + Ubiquinol-8 [cytosol] -> H2O [cytosol] + 2 H+ [periplasm] + Ubiquinone-8 [cytosol]. cytochrome oxidase bd (ubiquinol-8: 2 protons), periplasmatic, no gene assigned.
- Formate [cytosol] + 3 H+ [cytosol] + Ubiquinone-8 [cytosol] -> CO2 [cytosol] + 2 H+ [periplasm] + Ubiquinol-8 [cytosol]. formate dehydrogenase (quinone-8: 2 protons), periplasmatic, no gene assigned.
- Reduced FMN + Isethionic acid + O2 -> FMN + glycolaldehyde + H2O + H+ + Sulfite in the cytosol. FMNH2-dependent monooxygenase (EC 1.14.14.5), encoded by WP_000055987.1 or A133_RS16870.
- Reduced FMN + methanesulfonate + O2 -> formaldehyde + FMN + H2O + H+ + Sulfite in the cytosol. FMNH2-dependent monooxygenase (methanesulfonate) (EC 1.14.14.34, 1.14.14.5, 1.14.14.), encoded by A133_RS16870 or WP_000055987.1.
- ethanesulfonate + Reduced FMN + O2 -> Acetaldehyde + FMN + H2O + H+ + Sulfite in the cytosol. FMNH2-dependent monooxygenase (ethanesulfonate), encoded by WP_000055987.1 or A133_RS16870.
- butanesulfonate + Reduced FMN + O2 -> Butanal + FMN + H2O + H+ + Sulfite in the cytosol. FMNH2-dependent monooxygenase (butanesulfonate) (EC 1.14.14.5), encoded by A133_RS16870 or WP_000055987.1.
- Reduced FMN + hexanesulfonate + O2 -> FMN + H2O + H+ + hexanal + Sulfite in the cytosol. FMN-dependent monooxygenase (hexanesulfonate), encoded by WP_000055987.1 or A133_RS16870.
- Reduced FMN + O2 + sulfoacetate -> FMN + glyoxylate + H2O + H+ + Sulfite in the cytosol. FMNH2-dependent monooxygenase (sulfoacetate), encoded by WP_000055987.1 or A133_RS16870.
- 2 Fe2+ + H+ + NAD+ <-> 2 Fe3+ + NADH in the cytosol. Fe2 NAD oxidoreductase, encoded by A133_RS17465.
- 0.0030965 10-Formyltetrahydrofolate + 0.0030965 2-Demethylmenaquinone 8 + 0.0030965 5-Methyltetrahydrofolate + 0.0030965 acyl carrier protein + 0.025011 Peptidoglycan polymer (n subunits) + 0.0030965 Adenosylcobalamin + 0.42793 L-alanine + 0.0030965 S-Adenosyl-L-methionine + 0.2467 L-arginine + 0.20083 L-asparagine + 0.20083 L-aspartate + 40.1102 ATP + 0.0030965 calcium(2+) + 0.0030965 Chloride + 0.010648 cardiolipin (tetraoctadecanoyl, n-C18:0) + 0.010648 cardiolipin (14-methyl-hexadecanoyl, anteiso-C17) + 0.010648 cardiolipin (15-methyl-hexadecanoyl, iso-C17) + 0.0030965 CoA + 0.0030965 Co2+ + 0.025011 core oligosaccharide lipid A + 0.084104 CTP + 0.0030965 Cu2+ + 0.076147 L-cysteine + 0.0157 dATP + 0.016341 dCTP + 0.016341 dGTP + DNA replication + 0.02504 dTDP-L-rhamnose + 0.0157 dTTP + 0.0030965 FAD + 0.0030965 Fe2+ + 0.0030965 Fe3+ + 0.21909 L-glutamine + 0.21909 L-glutamate + 0.50987 Glycine + 0.0030965 Reduced glutathione + 0.13541 GTP + 35.5403 H2O + 0.079264 L-histidine + 0.2418 L-isoleucine + 0.0030965 potassium + 0.02504 KDO(2)-lipid IV(A) with laurate + 0.37539 L-leucine + 0.28544 L-lysine + 0.1278 L-methionine + 0.0030965 magnesium + 0.0030965 Mn2+ + 0.0030965 Menaquinone 8 + 0.0030965 NAD+ + 0.0030965 NADP+ + 0.010648 phosphatidylethanolamine (dioctadecanoyl, n-C18:0) + 0.010648 Phosphatidylethanolamine (14-methyl-hexadecanoyl, anteiso-C17) + 0.010648 Phosphatidylethanolamine (15-methyl-hexadecanoyl, iso-C17) + 0.010648 Phosphatidylglycerol (dioctadecanoyl, n-C18:0) + 0.010648 Phosphatidylglycerol (14-methyl-hexadecanoyl, anteiso-C17) + 0.010648 Phosphatidylglycerol (15-methyl-hexadecanoyl, iso-C17) + 0.15452 L-phenylalanine + 0.0030965 Protoheme + 0.18435 L-proline + Protein biosynthesis + 0.0030965 Putrescine + 0.0030965 Pyridoxal 5-phosphate + 0.0030965 Ubiquinone-8 + 0.0030965 Riboflavin + RNA transcription + 0.17946 L-serine + 0.0030965 Siroheme + 0.0030965 sulfate + 0.0030965 Spermidine + 0.0030965 5,6,7,8-Tetrahydrofolate + 0.0030965 Thiamine diphosphate + 0.21107 L-threonine + 0.047202 L-tryptophan + 0.12068 L-tyrosine + 0.025011 Undecaprenyl diphosphate + 0.090832 UTP + 0.35223 L-valine + 0.0030965 Zinc -> 0.025011 Peptidoglycan polymer (n-1 subunits) + 40 ADP + 0.0030965 apoprotein + Produced biomass + 0.0030965 Cobinamide + 0.0030965 5,6-Dimethylbenzimidazole + 40 H+ + 39.9969 phosphate + 0.4846 Diphosphate in the cytosol. bio1, no gene assigned.
- H+ + NADH + Riboflavin -> NAD+ + Reduced riboflavin in the cytosol. flavin reductase (NAD) (EC 1.5.1.36, 1.5.1.41), encoded by A133_RS18735.
- Reduced ferredoxin + NADP+ -> Oxidized ferredoxin + H+ + NADPH in the cytosol. frdo (EC 1.18.1.2), encoded by WP_000796342.1 or A133_RS00420.
- Reduced ferredoxin -> Oxidized ferredoxin + Hydrogen in the cytosol. hydrogen:ferredoxin oxidoreductase (EC 1.12.7.2), no gene assigned.
- Hydrogen [cytosol] + 2 H+ [cytosol] + Ubiquinone-8 [cytosol] -> 2 H+ [periplasm] + Ubiquinol-8 [cytosol]. hydrogenase (ubiquinone-8: 2 protons), periplasmatic, no gene assigned.
- Hydrogen [cytosol] + 2 H+ [cytosol] + Menaquinone 8 [cytosol] -> 2 H+ [periplasm] + Menaquinol 8 [cytosol]. Hydrogenase (menaquinone8: 2 protons), periplasmatic, no gene assigned.
- 4 H+ [cytosol] + Menaquinol 8 [cytosol] + 0.5 O2 [cytosol] -> H2O [cytosol] + 4 H+ [periplasm] + Menaquinone 8 [cytosol]. Cytochrome oxidase, proton pump (Menaquinol), periplasmatic, no gene assigned.
- H+ + Menaquinone 8 + NADH -> Menaquinol 8 + NAD+ in the cytosol. NADH dehydrogenase (menaquinone-8 & 0 protons) (EC 1.6.5.3), encoded by A133_RS16120 or WP_001295966.1.
- 2 H+ [cytosol] + Menaquinol 8 [cytosol] + 0.5 O2 [cytosol] -> H2O [cytosol] + 2 H+ [periplasm] + Menaquinone 8 [cytosol]. cytochrome oxidase bd (menaquinol-8: 2 protons), periplasmatic, no gene assigned.
- Dimethyl sulfoxide + Menaquinol 8 -> Dimethyl sulfide + H2O + Menaquinone 8 in the cytosol. Dimethyl sulfoxide reductase (Menaquinol 8) (EC 1.8.5.3), encoded by A133_RS17055 and A133_RS17050 and A133_RS17045.
- Dimethyl sulfoxide [periplasm] + Menaquinol 8 [cytosol] -> Dimethyl sulfide [periplasm] + H2O [periplasm] + Menaquinone 8 [cytosol]. Dimethyl sulfoxide reductase (Menaquinol), periplasmatic, no gene assigned.
- 2 H+ [periplasm] + 3 Menaquinol 8 [cytosol] + Nitrite [periplasm] -> 2 H2O [periplasm] + 3 Menaquinone 8 [cytosol] + Ammonium [periplasm]. Ammonia-forming cytochrome c nitrite reductase, periplasmic (Menaquinol), periplasmatic, no gene assigned.
- 2 H+ [cytosol] + Menaquinol 8 [cytosol] + Nitrate [cytosol] -> H2O [cytosol] + 2 H+ [periplasm] + Menaquinone 8 [cytosol] + Nitrite [cytosol]. Nitrate reductase (Menaquinol-8), periplasmatic, no gene assigned.
- 6 Ferricytochrome c + 2 H2O + Ammonium <-> 6 Ferrocytochrome C + 8 H+ + Nitrite in the cytosol. Cytochrome c nitrite reductase (EC 1.7.2.2), encoded by A133_RS26310 or A133_RS23310.
- Menaquinol 8 [cytosol] + Nitrate [periplasm] -> H2O [periplasm] + Menaquinone 8 [cytosol] + Nitrite [periplasm]. Respiratory nitrate reductase, periplasmic (Menaquinol), periplasmatic, no gene assigned.
- 2 H+ [periplasm] + Nitrite [periplasm] + 3 Ubiquinol-8 [cytosol] -> 2 H2O [periplasm] + Ammonium [periplasm] + 3 Ubiquinone-8 [cytosol]. Ammonia-forming cytochrome c nitrite reductase, periplasmic (Ubiquinol), periplasmatic, no gene assigned.
- H+ + Menaquinol 8 + Trimethylamine N-oxide -> H2O + Menaquinone 8 + trimethylamine in the cytosol. Trimethylamine N-oxide reductase (menaquinol 8) (EC 1.6.6.9), encoded by A133_RS17050 and A133_RS17045 and A133_RS17055.
- H+ [periplasm] + Menaquinol 8 [cytosol] + Trimethylamine N-oxide [periplasm] -> H2O [periplasm] + Menaquinone 8 [cytosol] + trimethylamine [periplasm]. Trimethylamine N-oxide reductase menaquinol 8 (extracellular) irreversible, periplasmatic, no gene assigned.
- 2-Demethylmenaquinol 8 [cytosol] + H+ [periplasm] + Trimethylamine N-oxide [periplasm] <-> 2-Demethylmenaquinone 8 [cytosol] + H2O [periplasm] + trimethylamine [periplasm]. Trimethylamine N-oxide reductase demethylmenaquinol 8 (extracellular), periplasmatic, no gene assigned.
- 2-Demethylmenaquinone 8 + Hydrogen -> 2-Demethylmenaquinol 8 in the cytosol. Hydrogenase (Demethylmenaquinone-8: 2 protons) (EC 1.12.99.6), encoded by (A133_RS16720 or A133_RS05150) and (A133_RS16715 or A133_RS05165).
- 2-Demethylmenaquinol 8 + Dimethyl sulfoxide -> 2-Demethylmenaquinone 8 + Dimethyl sulfide + H2O in the cytosol. Dimethyl sulfoxide reductase (Demethylmenaquinol 8) (EC 1.8.5.3), encoded by A133_RS17055 and A133_RS17050 and A133_RS17045.
- 2-Demethylmenaquinone 8 + H+ + NADH -> 2-Demethylmenaquinol 8 + NAD+ in the cytosol. NADH dehydrogenase (demethylmenaquinone-8 & 0 protons) (EC 1.6.5.3), encoded by WP_001295966.1 or A133_RS16120.
- 2-Demethylmenaquinol 8 [cytosol] + Dimethyl sulfoxide [periplasm] -> 2-Demethylmenaquinone 8 [cytosol] + Dimethyl sulfide [periplasm] + H2O [periplasm]. Dimethyl sulfoxide reductase (2-demethylmenaquinone), periplasmatic, no gene assigned.
- 2-Demethylmenaquinol 8 + H+ + Trimethylamine N-oxide -> 2-Demethylmenaquinone 8 + H2O + trimethylamine in the cytosol. Trimethylamine N-oxide reductase (demethylmenaquinol 8) (EC 1.6.6.9), encoded by A133_RS17055 and A133_RS17045 and A133_RS17050.
- H+ + NADH + Ubiquinone-8 -> NAD+ + Ubiquinol-8 in the cytosol. NADH dehydrogenase (ubiquinone-8 ) (EC 1.6.5.3), encoded by A133_RS16120 or WP_001295966.1.
- 4.5 H+ [cytosol] + NADH [cytosol] + Ubiquinone-8 [cytosol] -> 3.5 H+ [periplasm] + NAD+ [cytosol] + Ubiquinol-8 [cytosol]. NADH dehydrogenase (ubiquinone-8 & 3.5 protons), periplasmatic, no gene assigned.
- 2 H+ [cytosol] + Nitrate [cytosol] + Ubiquinol-8 [cytosol] -> H2O [cytosol] + 2 H+ [periplasm] + Nitrite [cytosol] + Ubiquinone-8 [cytosol]. Nitrate reductase (Ubiquinol-8), periplasmatic, no gene assigned.
- Nitrate [periplasm] + Ubiquinol-8 [cytosol] -> H2O [periplasm] + Nitrite [periplasm] + Ubiquinone-8 [cytosol]. Respiratory nitrate reductase, periplasmic (Ubiquinol), periplasmatic, no gene assigned.
- Glycerol 3-phosphate + Chinone <-> Dihydroxyacetone phosphate + Hydroquinone in the cytosol. sn-glycerol 3-phosphate:quinone oxidoreductase, encoded by WP_000448164.1.